EMBL GEMs Lactobacillus apis Hma11: Alanine and Aspartate Metabolism
Organism: Lactobacillus apis Hma11
7 reactions and 8 genes.
The model file names no subsystems; reactions are grouped by the subsystem or pathway that their identifiers have in BiGG, VMH, KEGG or MetaCyc, so a group may be only a fragment of its pathway.

1. Alanine racemase, EC 5.1.1.1
   L-Alanine <=> D-Alanine  (cytosol)
   Genes: WP_046307641.1

2. L-alanine transaminase, EC 2.6.1.2
   2-Oxoglutarate + L-Alanine <=> L-Glutamate + Pyruvate  (cytosol)
   Genes: WP_046306956.1

3. Aspartate transaminase, EC 2.6.1.1
   2-Oxoglutarate + L-Aspartate <=> L-Glutamate + Oxaloacetate  (cytosol)
   Genes: WP_052726781.1

4. L-asparaginase, EC 3.5.1.38
   L-Asparagine + H2O => L-Aspartate + Ammonium  (cytosol)
   Genes: WP_046306980.1 or WP_046308163.1

5. Asparagine synthase (glutamine-hydrolysing), EC 6.3.5.4
   L-Aspartate + ATP + L-Glutamine + H2O => AMP + L-Asparagine + L-Glutamate + H+ + Diphosphate  (cytosol)
   Genes: WP_046307851.1

6. Asparagine synthetase, EC 6.3.1.1
   L-Aspartate + ATP + Ammonium => AMP + L-Asparagine + H+ + Diphosphate  (cytosol)
   Genes: WP_046305880.1

7. L-aspartate oxidase, EC 1.4.3.2
   L-Aspartate + H2O + O2 => Hydrogen peroxide + Ammonium + Oxaloacetate  (cytosol)
   Genes: WP_046305757.1

Genes: WP_046307641.1, WP_046306956.1, WP_046306980.1, WP_046308163.1, WP_046307851.1, WP_046305880.1, WP_046305757.1, WP_052726781.1